# Phenylalanine metabolism - Escherichia coli O18:K1:H7 UTI89 (UPEC)
KEGG pathway eci00360
Organism: Escherichia coli O18:K1:H7 UTI89 (UPEC) (Prokaryotes > Bacteria > Enterobacteria > Escherichia)
Projected from a reference pathway through KEGG orthologs, so not all of it need apply to this organism.
Class: Metabolism > Amino acid metabolism

## Reactions
  Phenyllactate <=> Phenylpyruvate. Phenyllactate + NAD+ <=> Phenylpyruvate + NADH + H+ (R01370, EC 1.1.1.237). Catalysed by hydroxycarboxylate dehydrogenase B: ybiC (UTI89_C0804).
  Phenylpyruvate <=> L-Phenylalanine. L-Phenylalanine + 2-Oxoglutarate <=> Phenylpyruvate + L-Glutamate (R00694, EC 2.6.1.1, 2.6.1.57, 2.6.1.9). Catalysed by aspartate aminotransferase: aspC (UTI89_C1000); histidinol-phosphate aminotransferase: hisC (UTI89_C2294); aromatic-amino-acid transaminase: tyrB (UTI89_C4629).
  D-Phenylalanine => Phenylpyruvate. D-Phenylalanine + H2O + Quinone <=> Phenylpyruvate + Ammonia + Hydroquinone (R01374, EC 1.4.5.1). Catalysed by D-amino-acid dehydrogenase: dadA (UTI89_C1375).
  L-Phenylalanine => N-Acetyl-L-phenylalanine. Acetyl-CoA + L-Phenylalanine <=> CoA + N-Acetyl-L-phenylalanine (R00693, EC 2.3.1.53). Catalysed by L-phenylalanine/L-methionine N-acetyltransferase: UTI89_C3951.
  L-Phenylalanine => 2-Phenylacetamide. L-Phenylalanine + Oxygen <=> 2-Phenylacetamide + CO2 (R00698, EC 1.11.1.21). Catalysed by catalase-peroxidase: katG (UTI89_C4532).
  Phenyllactate <=> Phenylpyruvate. Phenyllactate + NADP+ <=> Phenylpyruvate + NADPH + H+ (R01371, EC 1.1.1.237). Catalysed by hydroxycarboxylate dehydrogenase B: ybiC.

## Compounds on the reference map, across all species
Pyruvate; Acetyl-CoA; Succinate; L-Phenylalanine; L-Tyrosine; Acetaldehyde; Succinyl-CoA; Fumarate; Phenylpyruvate; trans-Cinnamate; Benzoyl-CoA; Phenylacetyl-CoA; 2-Hydroxy-2,4-pentadienoate; Phenylacetaldehyde; 4-Hydroxyphenylacetate; 3-(2-Hydroxyphenyl)propanoate; trans-2-Hydroxycinnamate; alpha-Oxo-benzeneacetic acid; 3-Oxoadipyl-CoA; D-Phenylalanine; 2-Phenylacetamide; 2-Hydroxy-3-phenylpropenoate; N-Acetyl-L-phenylalanine; 4-Hydroxy-2-oxopentanoate; 3-(2,3-Dihydroxyphenyl)propanoate; Phenylacetylglutamine; 2-Hydroxy-6-oxonona-2,4-diene-1,9-dioate; Phenethylamine; 3-Hydroxyphenylacetate; Phenylacetylglycine; Phenyllactate; Phenylpropanoate; 2-Hydroxyphenylacetate; Phenylethyl alcohol; 2,6-Dihydroxyphenylacetate; Phenylacetic acid; 3-(3-Hydroxyphenyl)propanoic acid; cis-3-(Carboxy-ethyl)-3,5-cyclo-hexadiene-1,2-diol; trans-3-Hydroxycinnamate; cis-3-(3-Carboxyethenyl)-3,5-cyclohexadiene-1,2-diol; trans-2,3-Dihydroxycinnamate; 2-Hydroxy-6-ketononatrienedioate; 5-Carboxy-2-pentenoyl-CoA; (3S)-3-Hydroxyadipyl-CoA; Phenylglyoxylyl-CoA; 3-Oxo-5,6-dehydrosuberyl-CoA; 3-Oxo-5,6-dehydrosuberyl-CoA semialdehyde; 2-Oxepin-2(3H)-ylideneacetyl-CoA; 2-(1,2-Epoxy-1,2-dihydrophenyl)acetyl-CoA

## Related pathways
  Glycolysis / Gluconeogenesis; Citrate cycle (TCA cycle); Tyrosine metabolism; Benzoate degradation; Phenylalanine, tyrosine and tryptophan biosynthesis
